One subsystem of BT (cumbof/muODE), a genome-scale metabolic model of an organism or community that the file does not name: 11 reactions and 7 genes.

reaction | equation | compartment | EC | gene rule | PMID
hydrogen-carbonate:L-glutamine amido-ligase (ADP-forming, carbamate-phosphorylating) | H2O + 2 ATP + L-Glutamine + H2CO3 → 2 H+ + 2 ADP + Phosphate + L-Glutamate + Carbamoylphosphate | cytosol | 6.3.5.5 | (CP092641_1_1762 or CP092641_1_3264) and CP092641_1_3263 | -
Carbamoyl-phosphate:L-aspartate carbamoyltransferase | Carbamoylphosphate + L-Aspartate ⇌ H+ + Phosphate + N-Carbamoyl-L-aspartate | cytosol | 2.1.3.2 | CP092641_1_3459 | -
(S)-Dihydroorotate amidohydrolase | H2O + S-Dihydroorotate ⇌ H+ + N-Carbamoyl-L-aspartate | cytosol | 3.5.2.3 | - | -
rxn07456 | 2 ATP + H2CO3 + NH3 → 2 H+ + 2 ADP + Phosphate + Carbamoylphosphate | cytosol | 6.3.5.5 | (CP092641_1_1762 or CP092641_1_3264) and CP092641_1_3263 | -
(S)-dihydroorotate:quinone oxidoreductase | S-Dihydroorotate + Ubiquinone-8 → Orotate + Ubiquinol-8 | cytosol | 1.3.98.1 | CP092641_1_3739 | -
Orotidine-5'-phosphate:diphosphate phospho-alpha-D-ribosyl-transferase | PRPP + Orotate → H+ + PPi + Orotidylic acid | cytosol | 2.4.2.10 | CP092641_1_1618 | -
orotidine-5'-phosphate carboxy-lyase (UMP-forming) | H+ + Orotidylic acid → CO2 + UMP | cytosol | 4.1.1.23 | CP092641_1_2111 | -
5-fluorouridine monophosphate:diphosphate phospho-alpha-D-ribosyl-transferase | PRPP + 5-FU → PPi + 5-Fluorouridine monophosphate | cytosol | 2.4.2.10 | CP092641_1_1618 | -
dihydroorotate dehydrogenase | S-Dihydroorotate + Menaquinone 7 → Orotate + mql7 | cytosol | 1.3.5.2 | CP092641_1_3739 | -
dihydroorotate dehydrogenase | S-Dihydroorotate + methylmenaquinone 7 → Orotate + methymenaquinol 7 | cytosol | 1.3.5.2 | CP092641_1_3739 | -
(S)-dihydroorotate:quinone oxidoreductase | S-Dihydroorotate + Chinone → Orotate + Quinol | cytosol | 1.3.5.2 | CP092641_1_3739 | -

Genes: CP092641_1_1762, CP092641_1_3264, CP092641_1_3263, CP092641_1_2111, CP092641_1_3459, CP092641_1_1618, CP092641_1_3739

Subsystem: UMP biosynthesis I